blankName (saracardoso/Metabolic_Models): Miscellaneous
Organism: Homo sapiens
53 reactions and 68 genes.

reaction | equation | compartment | EC | gene rule | PMID
MAR05407 | CO2 + H2O => carbonate | extracellular | 4.2.1.1 | CA12 or CA2 or CA9 or CA14 or CA6 or CA1 or NAE1 or CA3 or CA4 or CA7 or CA5B or CA5A or CA8 or CA13 | 10938543, 11493685, 12713833, 12747791, 14640555, 17259996, 17504134, 17826101, 7011879, 7672338 Closed in the default model.
MAR05409 | carbonate => H+ + HCO3- | extracellular | - | - | - Closed in the default model.
MAR03955 | CO2 + H2O => H+ + HCO3- | cytosol | 4.2.1.1 | CA12 or CA2 or CA9 or CA14 or CA6 or CA1 or NAE1 or CA3 or CA4 or CA7 or CA5B or CA5A or CA8 or CA13 | - Closed in the default model.
MAR08749 | H+ + HCO3- => carbonate | cytosol | - | - | - Closed in the default model.
MAR03984 | 2 H2O2 => 2 H2O + O2 | peroxisome | 1.11.1.6 | CAT or ABTB2 | 12054464, 1657986
MAR04201 | H2O2 + methanol => formaldehyde + 2 H2O | cytosol | 1.11.1.6, 1.11.1.7 | PRDX6 or EPX or CAT or PXDN or PXDNL or LPO | 12054464
MAR04202 | methanol + NAD+ => formaldehyde + H+ + NADH | cytosol | 1.1.1.244 | ADHFE1 or ADH6 or PTGR3 or ADH1A or ADH7 or ADH1B or ADH5 or ADH4 or ADH1C | - Closed in the default model.
MAR05127 | NH4+ => H+ + NH3 | cytosol | - | - | - Closed in the default model.
MAR05128 | NH4+ => H+ + NH3 | extracellular | - | - | - Closed in the default model.
MAR05363 | H2O + triphosphate => H+ + Pi + PPi | cytosol | 3.6.1.25 | - | 11278456
MAR05406 | CO2 + H2O => carbonate | cytosol | 4.2.1.1 | CA12 or CA2 or CA9 or CA14 or CA6 or CA1 or NAE1 or CA3 or CA4 or CA7 or CA5B or CA5A or CA8 or CA13 | 10938543, 11493685, 12713833, 12747791, 14640555, 17259996, 17504134, 17826101, 7011879, 7672338 Closed in the default model.
MAR07794 | H2O + PPi => H+ + 2 Pi | nucleus | - | LHPP or PPA2 or PRUNE1 or PPA1 | - Closed in the default model.
MAR08617 | H2O + triphosphate => H+ + Pi + PPi | mitochondria | - | - | -
MAR08750 | H+ + HCO3- => carbonate | mitochondria | - | - | - Closed in the default model.
MAR08751 | CO2 + H2O => carbonate | mitochondria | 4.2.1.1 | CA5B or CA5A | - Closed in the default model.
MAR08752 | H2O2 + methanol => formaldehyde + 2 H2O | lysosome | 1.11.1.7, 1.11.1.8, 1.11.2.2 | MPO or TPO or PRDX6 or EPX or LPO | - Closed in the default model.
Thioredoxin (Ubiquinone 10) Reductase (NADPH) | H+ + NADPH + ubiquinone => NADP+ + ubiquinol | cytosol | 1.8.1.9 | TXNRD1 | 12435734, 8577704, 8999974 Closed in the default model.
Thioredoxin (Ubiquinone 10) Reductase (NADH) | H+ + NADH + ubiquinone => NAD+ + ubiquinol | cytosol | 1.8.1.9 | TXNRD1 | 12435734, 8577704, 8999974 Closed in the default model.
Steroyl Coenzyme A, Hydrogen-Donor:Oxygen Oxidoreductase Polyunsaturated Fatty Acid Biosynthesis | 2 ferrocytochrome B5 + 2 H+ + O2 + palmitoyl-CoA => 2 ferricytochrome B5 + 2 H2O + palmitoleoyl-CoA | cytosol | 1.14.19.1 | SCD or SCD5 | 15907797, 17530838, 18286258 Closed in the default model.
Steroyl Coenzyme A, Hydrogen-Donor:Oxygen Oxidoreductase Polyunsaturated Fatty Acid Biosynthesis | 2 ferrocytochrome B5 + 2 H+ + O2 + stearoyl-CoA => 2 ferricytochrome B5 + 2 H2O + oleoyl-CoA | cytosol | 1.14.19.1 | SCD or SCD5 | 15907797, 17530838, 18286258 Closed in the default model.
2-Amino-4-Hydroxy-6- (Erythro-1, 2, 3-Trihydroxypropyl) Dihydropteridine Triphosphate Phosphohydrolase (Alkaline Optimum) | 3 H2O + 6-[(1S,2R)-1,2-dihydroxy-3-triphosphooxypropyl]-7,8-dihydropterin => dihydroneopterin + 2 H+ + 3 Pi | extracellular | 3.1.3.1 | ALPL | 1730777 Closed in the default model.
3, 4-Dihydroxymandelaldehyde:NAD+ Oxidoreductase Tyrosine Metabolism | H2O + NAD+ + 3,4-dihydroxymandelaldehyde => 2 H+ + NADH + 3,4-dihydroxymandelate | mitochondria | 1.2.1.5 | ALDH3B1 or ALDH3A1 or ALDH3B2 or ALDH1A3 | 10424772, 11958479, 3466164 Closed in the default model.
3, 4-Dihydroxymandelaldehyde:NADP+ Oxidoreductase Tyrosine Metabolism | H2O + NADP+ + 3,4-dihydroxymandelaldehyde => 2 H+ + NADPH + 3,4-dihydroxymandelate | mitochondria | 1.2.1.5 | ALDH3B1 or ALDH3A1 or ALDH3B2 or ALDH1A3 | 11790142, 12604221 Closed in the default model.
3-Methoxy-4-Hydroxyphenylacetaldehyde:NAD+ Oxidoreductase Tyrosine Metabolism | H2O + NAD+ + 3-methoxy-4-hydroxyphenylacetaldehyde => 2 H+ + NADH + homovanillate | mitochondria | 1.2.1.5 | ALDH3B1 or ALDH3A1 or ALDH3B2 or ALDH1A3 | 17379813, 18621017 Closed in the default model.
3-Methoxy-4-Hydroxyphenylacetaldehyde:NADP+ Oxidoreductase Tyrosine Metabolism | H2O + NADP+ + 3-methoxy-4-hydroxyphenylacetaldehyde => 2 H+ + NADPH + homovanillate | mitochondria | 1.2.1.5 | ALDH3B1 or ALDH3A1 or ALDH3B2 or ALDH1A3 | 1898068 Closed in the default model.
3-Methoxy-4-Hydroxyphenylglycolaldehyde:NAD+ Oxidoreductase Tyrosine Metabolism | H2O + NAD+ + 3-methoxy-4-hydroxyphenylglycolaldehyde => 2 H+ + NADH + vanillylmandelate | mitochondria | 1.2.1.5 | ALDH3B1 or ALDH3A1 or ALDH3B2 or ALDH1A3 | 17379813, 18621017 Closed in the default model.
3-Methoxy-4-Hydroxyphenylglycolaldehyde:NADP+ Oxidoreductase Tyrosine Metabolism | H2O + NADP+ + 3-methoxy-4-hydroxyphenylglycolaldehyde => 2 H+ + NADPH + vanillylmandelate | mitochondria | 1.2.1.5 | ALDH3B1 or ALDH3A1 or ALDH3B2 or ALDH1A3 | 17379813, 18621017 Closed in the default model.
Uroporphyrinogen I Carboxy-Lyase | 4 H+ + uroporphyrinogen I <=> 4 CO2 + coproporphyrinogen I | extracellular | 4.1.1.37 | UROD | 17360334
Sterol O-Acyltransferase | cholesterol + (2E)-hexadecenoyl-CoA => cholesterol-ester-palmn + CoA | endoplasmic reticulum | 2.3.1.26 | SOAT1 or SOAT2 | 2760547, 7822296, 9242919
Glycerol-3-Phosphate 1-O-Acyltransferase | sn-glycerol-3-phosphate + (2E)-hexadecenoyl-CoA => 1-acylglycerol-3P-palmn + CoA | cytosol | 2.3.1.15 | GPAT3 or GPAT4 | 12573444, 17170135, 17389595 Closed in the default model.
D-Galactosyl-N-Acetyl-D-Galactosaminyl- (N-Acetylneuraminyl)-D- Galactosyl-D-Glucosylceramide Galactohydrolase | H2O + GM1 => galactose + GM2 | extracellular | 3.2.1.23 | GLB1 | 12133002, 4475632, 5810070
Acyl-CoA Oxidase | butyryl-CoA + ubiquinone => crotonyl-CoA + ubiquinol | mitochondria | 1.3.3.6 | ACOX3 or ACOX1 | 17603022, 1774065, 3597357, 6240978, 7876265 Closed in the default model.
Long-Chain-Acyl Coenzyme A Dehydrogenase | gamma-linolenoyl-CoA + 4 H+ + 2 malonyl-CoA + 2 NADPH + 2 O2 => 4 CO2 + 2 CoA + dihomo-gamma-linolenoyl-CoA + 2 H2O + 2 NADP+ | endoplasmic reticulum | 2.3.1.86 | - | - Closed in the default model.
Dihydrolipoyl Dehydrogenase | H+ + H2O2 + thiocyanate <=> H2O + hypothiocyanite | extracellular | 1.8.1.4 | LPO | 11013238, 9665099
RE0936E | H2O + beta-casomorphin => isoleucine + beta-casomorphin (1-6) | extracellular | - | ACE2 | 10969042, 11815627 Closed in the default model.
RE0937E | H2O + neocasomorphin => isoleucine + neocasomorphin (1-5) | extracellular | 3.1.6.2 | ACE2 | 10969042, 11815627 Closed in the default model.
RE0938E | H2O + apelin-13 => phenylalanine + apelin-(1-12) | extracellular | - | ACE2 | 10969042, 11384769, 11815627 Closed in the default model.
Peroxidase | 3 H2O2 + 2 Cyanosulfurous Acid Anion => 6 H+ + 2 H2O + 2 sulfite + 2 Cyanate | extracellular | 1.11.1.7 | LPO | 11013238
2',3'-Cyclic-Nucleotide 3'-Phosphodiesterase | H2O + 2,3-cyclic-UMP => H+ + 3-UMP | extracellular | 3.1.4.37 | CNP | 12225906 Closed in the default model.
Chymase | 2 H2O + kinetensin => leucine + phenylalanine + kinetensin 1-7 | extracellular | 3.4.21.39 | CMA1 | 1800960 Closed in the default model.
Carboxypeptidase A | H2O + kinetensin => leucine + kinetensin 1-8 | extracellular | 3.4.17.1 | CPA1 or CPA2 or CPA5 or CPA6 | 1800960 Closed in the default model.
Carboxypeptidase A | H2O + neuromedin N => leucine + neuromedin N(1-4) | extracellular | 3.4.17.1 | CPA1 or CPA2 or CPA5 or CPA6 | 1309362 Closed in the default model.
Peptidyl-Dipeptidase A | H2O + N-acetyl-seryl-aspartyl-lysyl-proline => N-acetyl-seryl-aspartate + lysyl-proline | extracellular | 3.4.15.1 | ACE2 or ACE | 11244003 Closed in the default model.
Peroxidase | chloride + H+ + H2O2 <=> H2O + hypochlorite | extracellular | 1.11.1.7 | LPO | 10753880
Peroxidase | H+ + nitrite + hypochlorite <=> H2O + nitryl-chloride | extracellular | 1.11.1.7 | LPO | 9450756
Beta-Glucuronidase | H2O + gamma-CEHC-glucuronide <=> H+ + glucuronate + gamma-carboxyethyl-hydroxychroman | extracellular | 3.2.1.31 | KL | 10191290
Beta-Glucuronidase | H2O + alpha-CEHC-glucuronide => H+ + glucuronate + 3-carboxy-alpha-chromanol | extracellular | 3.2.1.31 | KL | 10191290, 10690708, 11087858, 11818531 Closed in the default model.
P-Cresol Sulfate Formation from P-Cresol | PAPS + P-Cresol => PAP + P-Cresol Sulfate | cytosol | - | SULT1A1 | 19667173, 22306194 Closed in the default model.
Oxaloacetate Decarboxylase | H+ + OAA => CO2 + pyruvate | cytosol | - | - | - Closed in the default model.
Transport of De-Fuc Form of Pa6, Lysosomal | de-Fuc form of PA6 (wo peptide linkage) [cytosol] => de-Fuc form of PA6 (wo peptide linkage) [lysosome] | several | - | - | - Closed in the default model.
2-Deoxyuridine 5-Diphosphate:Oxidized-Thioredoxin 2-Oxidoreductase | dADP + H2O + oxidized thioredoxin => ADP + thioredoxin | mitochondria | 1.17.4.1 | (RRM2B and TXN2 and RRM1 and RRM2) or (RRM2B and TXN and RRM1 and RRM2) | 5553404, 5671058
NADPH:Oxidized-Thioredoxin Oxidoreductase | NADP+ + thioredoxin => H+ + NADPH + oxidized thioredoxin | mitochondria | 1.8.1.9 | TXNRD2 or TXNRD1 | 5553404, 5671058
2-Deoxyuridine 5-Diphosphate:Oxidized-Thioredoxin 2-Oxidoreductase | dGDP + H2O + oxidized thioredoxin => GDP + thioredoxin | mitochondria | 1.17.4.1 | (RRM2B and TXN2 and RRM1 and RRM2) or (RRM2B and TXN and RRM1 and RRM2) | 5553404, 5671058